Histidine metabolism in Klebsiella oxytoca 10 5243
Subsystem of AGORA2 Klebsiella oxytoca 10 5243, a genome-scale metabolic model of Klebsiella oxytoca 10 5243, version 2.01. It holds 15 reactions and 14 genes.
Reactions are grouped by the subsystem they have in other AGORA2 strains.

1. ATP phosphoribosyltransferase, EC 2.4.2.17
   ATP + 5-Phospho-alpha-D-ribose 1-diphosphate → Diphosphate + 1-(5-Phosphoribosyl)-ATP  (cytoplasm)
   Genes: HMPREF9687_RS15095

2. phosphoribosyl-ATP pyrophosphatase, EC 3.6.1.31
   H2O + 1-(5-Phosphoribosyl)-ATP → H+ + Diphosphate + 1-(5-Phosphoribosyl)-AMP  (cytoplasm)
   Genes: HMPREF9687_RS15060 and HMPREF9687_RS15060

3. phosphoribosyl-AMP cyclohydrolase, EC 3.5.4.19
   H2O + 1-(5-Phosphoribosyl)-AMP → 1-(5-Phosphoribosyl)-5-[(5-phosphoribosylamino)methylideneamino]imidazole-4-carboxamide  (cytoplasm)
   Genes: HMPREF9687_RS15060 and HMPREF9687_RS15060

4. 1-(5-phosphoribosyl)-5-[(5-phosphoribosylamino)methylideneamino)imidazole-4-carboxamide isomerase, EC 5.3.1.16
   1-(5-Phosphoribosyl)-5-[(5-phosphoribosylamino)methylideneamino]imidazole-4-carboxamide ⇌ 5-[(5-phospho-1-deoxyribulos-1-ylamino)methylideneamino]-1-(5-phosphoribosyl)imidazole-4-carboxamide  (cytoplasm)
   Genes: HMPREF9687_RS15070

5. Imidazole-glycerol-3-phosphate synthase, EC 2.4.2.-
   L-glutamine + 5-[(5-phospho-1-deoxyribulos-1-ylamino)methylideneamino]-1-(5-phosphoribosyl)imidazole-4-carboxamide → 5-Amino-1-(5-Phospho-D-ribosyl)imidazole-4-carboxamide + D-erythro-1-(Imidazol-4-yl)glycerol 3-phosphate + L-glutamate + H+  (cytoplasm)
   Genes: HMPREF9687_RS15075 and HMPREF9687_RS15065

6. imidazoleglycerol-phosphate dehydratase, EC 4.2.1.19
   D-erythro-1-(Imidazol-4-yl)glycerol 3-phosphate → H2O + 3-(Imidazol-4-yl)-2-oxopropyl phosphate  (cytoplasm)
   Genes: HMPREF9687_RS15080

7. Histidinol-phosphate aminotransferase (EC 2.6.1.9)
   2-Oxoglutarate + L-Histidinol phosphate ⇌ L-glutamate + 3-(Imidazol-4-yl)-2-oxopropyl phosphate  (cytoplasm)
   Genes: HMPREF9687_RS15085 and unknown gene

8. histidinol-phosphatase, EC 3.1.3.15
   H2O + L-Histidinol phosphate → L-Histidinol + phosphate  (cytoplasm)
   Genes: HMPREF9687_RS15080

9. L-histidinol:NAD+ oxidoreductase
   L-Histidinol + NAD+ ⇌ H+ + L-Histidinal + NADH  (cytoplasm)
   Genes: HMPREF9687_RS15090

10. L-histidinal:NAD+ oxidoreductase
   H2O + L-Histidinal + NAD+ → 2 H+ + L-histidine + NADH  (cytoplasm)
   Genes: HMPREF9687_RS15090

11. Histidase, EC 4.3.1.3
   L-histidine → Ammonium + Urocanate  (cytoplasm)
   Genes: HMPREF9687_RS23610

12. Urocanase, EC 4.2.1.49
   H2O + Urocanate → 4-Imidazolone-5-propanoate  (cytoplasm)
   Genes: HMPREF9687_RS23615

13. Imidazolonepropionase, EC 3.5.2.7
   4-Imidazolone-5-propanoate + H2O → N-Formimidoyl-L-glutamate + H+  (cytoplasm)
   Genes: HMPREF9687_RS23630

14. formimidoylglutamase, EC 3.5.3.8
   N-Formimidoyl-L-glutamate + H2O + H+ → Formamide + L-glutamate  (cytoplasm)
   Genes: HMPREF9687_RS23625

15. Imidazole Acetaldeyde Dehydrogenase, EC 1.2.1.3
   H2O + imidazole-4-acetaldehyde + NAD+ → 2 H+ + imidazol-4-ylacetate + NADH  (cytoplasm)
   Genes: HMPREF9687_RS11990 or HMPREF9687_RS09775

Genes: HMPREF9687_RS15095, HMPREF9687_RS23625, HMPREF9687_RS23610, HMPREF9687_RS15090, HMPREF9687_RS15080, HMPREF9687_RS15085, HMPREF9687_RS15075, HMPREF9687_RS15065, HMPREF9687_RS11990, HMPREF9687_RS09775, HMPREF9687_RS23630, HMPREF9687_RS15060, HMPREF9687_RS15070, HMPREF9687_RS23615